# Cardiolipin Biosynthesis CL(10:0/10:0/14:1(9Z)/28:0) (PW003525)

Organism: Saccharomyces cerevisiae S288C
Source: YMDB

## Proteins
Probable 1-acyl-sn-glycerol-3-phosphate acyltransferase (SLC1, YDL052C, P33333); Glycerol-3-phosphate O-acyltransferase 1 (GPT1, YBL011W, P32784); Glycerol-3-phosphate O-acyltransferase 2 (GPT2, YKR067W, P36148); Lysophospholipid acyltransferase (ALE1, YOR175C, Q08548); CDP-diacylglycerol--glycerol-3-phosphate 3-phosphatidyltransferase (PGS1, YCL004W, P25578); Phosphatidate cytidylyltransferase (CDS1, YBR029C, P38221); Cardiolipin synthase (CRD1, YDL142C, Q07560); Lipase 5 (TGL5, YOR081C, Q12043); Lipase 4 (TGL4, YKR089C, P36165); Phosphatidylglycerophosphatase GEP4, mitochondrial (GEP4, YHR100C, P38812); Taz1p (N1NWI7); Cld1p (N1P9W4); Mitochondrial distribution and morphology protein 35 (MDM35, YKL053C-A, O60200); Mitochondrial distribution and morphology protein 10 (MDM10, YAL010C, P18409); Maintenance of mitochondrial morphology protein 1 (MMM1, YLL006W, P41800); Mitochondrial distribution and morphology protein 34 (MDM34, YGL219C, P53083); Phosphatidate cytidylyltransferase, mitochondrial (TAM41, YGR046W, P53230); Protein UPS1, mitochondrial (UPS1, YLR193C, Q05776); Lysophosphatidic acid:oleoyl-CoA acyltransferase 1 (LOA1, YPR139C, Q06508); Mitochondrial distribution and morphology protein 12 (MDM12, YOL009C, Q92328)

## Metabolites
Coenzyme A; Glycerol 3-phosphate; Pyrophosphate; LPA(16:0/0:0); Cytidine triphosphate; Palmityl-CoA; Dihydroxyacetone phosphate; Cytidine monophosphate; NADPH; NADP; hexadec-2-enoyl-CoA; palmitoyl-CoA; hydron; water; phosphate; PA(16:0/16:1(9Z)); CL(10:0/10:0/14:1(9Z)/28:0); 1-MLCL(0:0/10:0/10:0/14:1(9Z)); 2-MLCL(10:0/10:0/14:1(9Z)/0:0); CDP-DG(10:0/10:0); CDP-DG(14:1(9Z)/28:0); PA(10:0/10:0); Glycerone phosphate; PG(10:0/10:0); PGP(10:0/10:0)

## Reactions of these enzymes among the pathway's metabolites
1. PA(10:0/10:0) + Hydrogen Ion + Cytidine triphosphate => Pyrophosphate + CDP-DG(10:0/10:0); enzyme: Phosphatidate cytidylyltransferase (CDS1), Phosphatidate cytidylyltransferase, mitochondrial (TAM41)
2. CDP-DG(10:0/10:0) + Glycerol 3-phosphate => PGP(10:0/10:0) + hydron + Cytidine monophosphate; enzyme: CDP-diacylglycerol--glycerol-3-phosphate 3-phosphatidyltransferase (PGS1)
3. PGP(10:0/10:0) + water => phosphate + PG(10:0/10:0); enzyme: Phosphatidylglycerophosphatase GEP4, mitochondrial (GEP4)
4. PG(10:0/10:0) + CDP-DG(14:1(9Z)/28:0) => Cytidine monophosphate + Hydrogen Ion + CL(10:0/10:0/14:1(9Z)/28:0); enzyme: Cardiolipin synthase (CRD1)
5. CL(10:0/10:0/14:1(9Z)/28:0) => 1-MLCL(0:0/10:0/10:0/14:1(9Z)); enzyme: Cld1p (N1P9W4)
6. 2-MLCL(10:0/10:0/14:1(9Z)/0:0) => CL(10:0/10:0/14:1(9Z)/28:0); enzyme: Taz1p (N1NWI7)